Lactobacillus algidus DSM 15638 (Tjmoutinho/Lactobacillus): Steroid biosynthesis
Organism: Dellaglioa algida
3 reactions and 1 gene.
The model file names no subsystems; reactions are grouped by the subsystem or pathway that their identifiers have in BiGG, VMH, KEGG or MetaCyc, so a group may be only a fragment of its pathway.

- S-Adenosyl-L-methionine + Cycloartenol ⇌ S-Adenosyl-homocysteine + H+ + 24-Methylenecycloartanol in the cytosol. rxn07312 (EC 2.1.1.41), encoded by 1423719_._4_._peg_._236.
- S-Adenosyl-L-methionine + Zymosterol ⇌ S-Adenosyl-homocysteine + H+ + Fecosterol in the cytosol. S-Adenosyl-L-methionine:zymosterol C-methyltransferase (EC 2.1.1.41), encoded by 1423719_._4_._peg_._236.
- Lanosterol → Squalene 2,3-oxide in the cytosol. (S)-2,3-Epoxysqualene mutase (cyclizing, lanosterol-forming) (EC 5.4.99.7), no gene assigned.